Cardiolipin Biosynthesis CL(20:5(5Z,8Z,11Z,14Z,17Z)/20:2(11Z,14Z)/20:5(5Z,8Z,11Z,14Z,17Z)/18:1(9Z)) (SMP0330276)

Organism: Mus musculus
Category: Metabolite Pathway / Metabolic

Summary:
Cardiolipin (CL) is an important component of the inner mitochondrial membrane where it constitutes about 20% of the total lipid composition. It is essential for the optimal function of numerous enzymes that are involved in mitochondrial energy metabolism (Wikipedia). Cardiolipin biosynthesis occurs mainly in the mitochondria, but there also exists an alternative synthesis route for CDP-diacylglycerol that takes place in the endoplasmic reticulum. This second route may supplement this pathway. All membrane-localized enzymes are coloured dark green in the image. First, dihydroxyacetone phosphate (or glycerone phosphate) from glycolysis is used by the cytosolic enzyme glycerol-3-phosphate dehydrogenase [NAD(+)] to synthesize sn-glycerol 3-phosphate. Second, the mitochondrial outer membrane enzyme glycerol-3-phosphate acyltransferase esterifies an acyl-group to the sn-1 position of sn-glycerol 3-phosphate to form 1-acyl-sn-glycerol 3-phosphate (lysophosphatidic acid or LPA). Third, the enzyme 1-acyl-sn-glycerol-3-phosphate acyltransferase converts LPA into phosphatidic acid (PA or 1,2-diacyl-sn-glycerol 3-phosphate) by esterifying an acyl-group to the sn-2 position of the glycerol backbone. PA is then transferred to the inner mitochondrial membrane to continue cardiolipin synthesis. Fourth, magnesium-dependent phosphatidate cytidylyltransferase catalyzes the conversion of PA into CDP-diacylglycerol. Fifth, CDP-diacylglycerol--glycerol-3-phosphate 3-phosphatidyltransferase synthesizes phosphatidylglycerophosphate (PGP). Sixth, phosphatidylglycerophosphatase and protein-tyrosine phosphatase dephosphorylates PGP to form phosphatidylglycerol (PG). Last, cardiolipin synthase catalyzes the synthesis of cardiolipin by transferring a phosphatidyl group from a second CDP-diacylglycerol to PG. It requires a divalent metal cation cofactor.

References:
PMID 3027100, PMID 3755721, PMID 3015943, PMID 1721057, PMID 16682971, PMID 16141072